One subsystem of temp_beforeGIMME (diCenzo-Lab/011_2023_Soybean_FBA), a genome-scale metabolic model of an organism or community that the file does not name: 14 reactions and 21 genes.
The model file names no subsystems; reactions are grouped by the subsystem or pathway that their identifiers have in BiGG, VMH, KEGG or MetaCyc, so a group may be only a fragment of its pathway.

- Bacteroid_actp + Bacteroid_h2o => Bacteroid_ac + Bacteroid_h + Bacteroid_pi in the cytosol. Bacteroid_ACYP_2, encoded by Bacteroid_bsl5265.
- Bacteroid_ac + Bacteroid_atp + Bacteroid_h => Bacteroid_acamp + Bacteroid_ppi in the cytosol. Bacteroid_ATACAT, encoded by Bacteroid_bll0975 or (Bacteroid_bll7367 or Bacteroid_blr0107 or Bacteroid_blr0573 or Bacteroid_blr3958).
- Bacteroid_acamp + Bacteroid_coa => Bacteroid_accoa + Bacteroid_amp + Bacteroid_h in the cytosol. Bacteroid_AACACT, encoded by Bacteroid_bll0975 or Bacteroid_bll7367 or Bacteroid_blr0107 or Bacteroid_blr0573 or Bacteroid_blr3958.
- Bacteroid_acald + Bacteroid_coa + Bacteroid_nad <=> Bacteroid_accoa + Bacteroid_h + Bacteroid_nadh in the cytosol. Bacteroid_ACALD, no gene assigned.
- Bacteroid_3mob + Bacteroid_accoa + Bacteroid_h2o => Bacteroid_3c3hmp + Bacteroid_coa + Bacteroid_h in the cytosol. Bacteroid_IPPS, encoded by Bacteroid_bll6435 or Bacteroid_blr3792.
- Bacteroid_h + Bacteroid_mthgxl + Bacteroid_nadh <=> Bacteroid_lald__D + Bacteroid_nad in the cytosol. Bacteroid_LALDO2x, encoded by Bacteroid_bll6710.
- Bacteroid_h2o + Bacteroid_lald__D + Bacteroid_nad <=> 2 Bacteroid_h + Bacteroid_lac__D + Bacteroid_nadh in the cytosol. Bacteroid_LCADi_Dm, no gene assigned.
- 2 Bacteroid_ficytC + Bacteroid_lac__D => 2 Bacteroid_focytC + 2 Bacteroid_h + Bacteroid_pyr in the cytosol. Bacteroid_RLFCCOR, encoded by Bacteroid_bll2678 or Bacteroid_bll6558.
- Bacteroid_acald + Bacteroid_h2o + Bacteroid_nad => Bacteroid_ac + 2 Bacteroid_h + Bacteroid_nadh in the cytosol. Bacteroid_ALDD2x, encoded by Bacteroid_bll4784 or (Bacteroid_bll6322 or Bacteroid_bll7607 or Bacteroid_blr2816 or Bacteroid_blr3776 or Bacteroid_blr5873).
- Bacteroid_acald + Bacteroid_h2o + Bacteroid_nadp => Bacteroid_ac + 2 Bacteroid_h + Bacteroid_nadph in the cytosol. Bacteroid_ALDD2y, encoded by Bacteroid_bll4784 or (Bacteroid_bll6322 or Bacteroid_bll7607 or Bacteroid_blr2816 or Bacteroid_blr3776 or Bacteroid_blr5873).
- Bacteroid_fad + Bacteroid_mal__L <=> Bacteroid_fadh2 + Bacteroid_oaa in the cytosol. Bacteroid_DMALRED, encoded by Bacteroid_bll0284.
- Bacteroid_dhap => Bacteroid_mthgxl + Bacteroid_pi in the cytosol. Bacteroid_MGSA, no gene assigned.
- Bacteroid_gthrd + Bacteroid_mthgxl <=> Bacteroid_lgt__S in the cytosol. Bacteroid_LGTHL, encoded by Bacteroid_bll4399 or Bacteroid_blr7489.
- Bacteroid_h2o + Bacteroid_lgt__S => Bacteroid_gthrd + Bacteroid_h + Bacteroid_lac__D in the cytosol. Bacteroid_GLYOX, encoded by Bacteroid_blr0222.

Subsystem: bja00620